iSyn706 (extrevaro/CYANICA): Propanoate metabolism
Organism: an organism or community that the file does not name
5 reactions.

- ATP + CoA + Propanoate -> Diphosphate + AMP + Propanoyl-CoA in the cytoplasm. Propanoate:CoA ligase (AMP-forming), no gene assigned.
- CoA + Propionyladenylate <-> AMP + Propanoyl-CoA in the cytoplasm. Propionyladenylate:CoA propionyltransferase, no gene assigned.
- ATP + Propanoate <-> Diphosphate + Propionyladenylate in the cytoplasm. ATP:propanoate adenylyltransferase, no gene assigned.
- NAD+ + L-Lactaldehyde <-> H+ + NADH + Methylglyoxal in the cytoplasm. Lactaldehyde:NAD+ 1-oxidoreductase, no gene assigned.
- NAD+ + Propane-1,2-diol <-> H+ + NADH + Hydroxyacetone in the cytoplasm. propane-1,2-diol:NAD+ 2-oxidoreductase, no gene assigned.